One subsystem of ecModel_batch (SysBioChalmers/EnzymeConstrained_humanModels), a genome-scale metabolic model of Homo sapiens: 319 reactions and 28 genes (part 2 of 3).

- 2.3837e-06 prot_P40939 [extracellular] + pmet_HMR_6473 [mitochondria] => 5-carboxy-gamma-chromanol [mitochondria] + acetyl-CoA [mitochondria] + AMP [mitochondria] + H2O2 [mitochondria] + NADH [mitochondria] + PPi [mitochondria]. (No3), encoded by HADHA.
- 12.8601 prot_O15254 [extracellular] + pmet_HMR_6473 [mitochondria] => 5-carboxy-gamma-chromanol [mitochondria] + acetyl-CoA [mitochondria] + AMP [mitochondria] + H2O2 [mitochondria] + NADH [mitochondria] + PPi [mitochondria]. (No4), encoded by ACOX3.
- 8.4175e-07 prot_O00154 [extracellular] + pmet_HMR_6473 [mitochondria] => 5-carboxy-gamma-chromanol [mitochondria] + acetyl-CoA [mitochondria] + AMP [mitochondria] + H2O2 [mitochondria] + NADH [mitochondria] + PPi [mitochondria]. (No5), encoded by ACOT7.
- 1.5964e-07 prot_O14734 [extracellular] + pmet_HMR_6473 [mitochondria] => 5-carboxy-gamma-chromanol [mitochondria] + acetyl-CoA [mitochondria] + AMP [mitochondria] + H2O2 [mitochondria] + NADH [mitochondria] + PPi [mitochondria]. (No6), encoded by ACOT8.
- 8.4175e-07 prot_P49753 [extracellular] + pmet_HMR_6473 [mitochondria] => 5-carboxy-gamma-chromanol [mitochondria] + acetyl-CoA [mitochondria] + AMP [mitochondria] + H2O2 [mitochondria] + NADH [mitochondria] + PPi [mitochondria]. (No7), encoded by ACOT2.
- 4.9017e-08 prot_P30084 [extracellular] + pmet_HMR_6473 [mitochondria] => 5-carboxy-gamma-chromanol [mitochondria] + acetyl-CoA [mitochondria] + AMP [mitochondria] + H2O2 [mitochondria] + NADH [mitochondria] + PPi [mitochondria]. (No8), encoded by ECHS1.
- 4.6296e-05 prot_Q6PCB7 [extracellular] + pmet_HMR_6473 [mitochondria] => 5-carboxy-gamma-chromanol [mitochondria] + acetyl-CoA [mitochondria] + AMP [mitochondria] + H2O2 [mitochondria] + NADH [mitochondria] + PPi [mitochondria]. (No9), encoded by SLC27A1.
- 1.4172e-06 prot_P51659 [extracellular] + pmet_HMR_6473 [mitochondria] => 5-carboxy-gamma-chromanol [mitochondria] + acetyl-CoA [mitochondria] + AMP [mitochondria] + H2O2 [mitochondria] + NADH [mitochondria] + PPi [mitochondria]. (No10), encoded by HSD17B4.
- 1.8769e-05 prot_P55084 [extracellular] + pmet_HMR_6473 [mitochondria] => 5-carboxy-gamma-chromanol [mitochondria] + acetyl-CoA [mitochondria] + AMP [mitochondria] + H2O2 [mitochondria] + NADH [mitochondria] + PPi [mitochondria]. (No11), encoded by HADHB.
- 1.5288e-07 prot_Q16836 [extracellular] + pmet_HMR_6473 [mitochondria] => 5-carboxy-gamma-chromanol [mitochondria] + acetyl-CoA [mitochondria] + AMP [mitochondria] + H2O2 [mitochondria] + NADH [mitochondria] + PPi [mitochondria]. (No12), encoded by HADH.
- 4.6296e-05 prot_Q5K4L6 [extracellular] + pmet_HMR_6473 [mitochondria] => 5-carboxy-gamma-chromanol [mitochondria] + acetyl-CoA [mitochondria] + AMP [mitochondria] + H2O2 [mitochondria] + NADH [mitochondria] + PPi [mitochondria]. (No13), encoded by SLC27A3.
- 4.6296e-05 prot_Q4L235 [extracellular] + pmet_HMR_6473 [mitochondria] => 5-carboxy-gamma-chromanol [mitochondria] + acetyl-CoA [mitochondria] + AMP [mitochondria] + H2O2 [mitochondria] + NADH [mitochondria] + PPi [mitochondria]. (No14), encoded by AASDH.
- 12.8601 prot_Q15067 [extracellular] + pmet_HMR_6473 [mitochondria] => 5-carboxy-gamma-chromanol [mitochondria] + acetyl-CoA [mitochondria] + AMP [mitochondria] + H2O2 [mitochondria] + NADH [mitochondria] + PPi [mitochondria]. (No15), encoded by ACOX1.
- 4.6296e-05 prot_Q96CM8 [extracellular] + pmet_HMR_6473 [mitochondria] => 5-carboxy-gamma-chromanol [mitochondria] + acetyl-CoA [mitochondria] + AMP [mitochondria] + H2O2 [mitochondria] + NADH [mitochondria] + PPi [mitochondria]. (No16), encoded by ACSF2.
- 4.6296e-05 prot_Q6P1M0 [extracellular] + pmet_HMR_6473 [mitochondria] => 5-carboxy-gamma-chromanol [mitochondria] + acetyl-CoA [mitochondria] + AMP [mitochondria] + H2O2 [mitochondria] + NADH [mitochondria] + PPi [mitochondria]. (No17), encoded by SLC27A4.
- 1.8769e-05 prot_P42765 [extracellular] + pmet_HMR_6473 [mitochondria] => 5-carboxy-gamma-chromanol [mitochondria] + acetyl-CoA [mitochondria] + AMP [mitochondria] + H2O2 [mitochondria] + NADH [mitochondria] + PPi [mitochondria]. (No18), encoded by ACAA2.
- 4.6296e-05 prot_Q4G176 [extracellular] + pmet_HMR_6473 [mitochondria] => 5-carboxy-gamma-chromanol [mitochondria] + acetyl-CoA [mitochondria] + AMP [mitochondria] + H2O2 [mitochondria] + NADH [mitochondria] + PPi [mitochondria]. (No19), encoded by ACSF3.
- 8.4175e-07 prot_Q8N9L9 [extracellular] + pmet_HMR_6473 [mitochondria] => 5-carboxy-gamma-chromanol [mitochondria] + acetyl-CoA [mitochondria] + AMP [mitochondria] + H2O2 [mitochondria] + NADH [mitochondria] + PPi [mitochondria]. (No20), encoded by ACOT4.
- 4.5612e-06 prot_Q9UHK6 [extracellular] + pmet_HMR_6473 [mitochondria] => 5-carboxy-gamma-chromanol [mitochondria] + acetyl-CoA [mitochondria] + AMP [mitochondria] + H2O2 [mitochondria] + NADH [mitochondria] + PPi [mitochondria]. (No21), encoded by AMACR.
- 1.5288e-07 prot_Q99714 [extracellular] + pmet_HMR_6472 [mitochondria] => 7-carboxy-gamma-chromanol [mitochondria] + AMP [mitochondria] + H2O2 [mitochondria] + NADH [mitochondria] + PPi [mitochondria] + propanoyl-CoA [mitochondria]. (No2), encoded by HSD17B10.
- 2.3837e-06 prot_P40939 [extracellular] + pmet_HMR_6472 [mitochondria] => 7-carboxy-gamma-chromanol [mitochondria] + AMP [mitochondria] + H2O2 [mitochondria] + NADH [mitochondria] + PPi [mitochondria] + propanoyl-CoA [mitochondria]. (No3), encoded by HADHA.
- 12.8601 prot_O15254 [extracellular] + pmet_HMR_6472 [mitochondria] => 7-carboxy-gamma-chromanol [mitochondria] + AMP [mitochondria] + H2O2 [mitochondria] + NADH [mitochondria] + PPi [mitochondria] + propanoyl-CoA [mitochondria]. (No4), encoded by ACOX3.
- 8.4175e-07 prot_O00154 [extracellular] + pmet_HMR_6472 [mitochondria] => 7-carboxy-gamma-chromanol [mitochondria] + AMP [mitochondria] + H2O2 [mitochondria] + NADH [mitochondria] + PPi [mitochondria] + propanoyl-CoA [mitochondria]. (No5), encoded by ACOT7.
- 1.5964e-07 prot_O14734 [extracellular] + pmet_HMR_6472 [mitochondria] => 7-carboxy-gamma-chromanol [mitochondria] + AMP [mitochondria] + H2O2 [mitochondria] + NADH [mitochondria] + PPi [mitochondria] + propanoyl-CoA [mitochondria]. (No6), encoded by ACOT8.
- 8.4175e-07 prot_P49753 [extracellular] + pmet_HMR_6472 [mitochondria] => 7-carboxy-gamma-chromanol [mitochondria] + AMP [mitochondria] + H2O2 [mitochondria] + NADH [mitochondria] + PPi [mitochondria] + propanoyl-CoA [mitochondria]. (No7), encoded by ACOT2.
- 4.9017e-08 prot_P30084 [extracellular] + pmet_HMR_6472 [mitochondria] => 7-carboxy-gamma-chromanol [mitochondria] + AMP [mitochondria] + H2O2 [mitochondria] + NADH [mitochondria] + PPi [mitochondria] + propanoyl-CoA [mitochondria]. (No8), encoded by ECHS1.
- 4.6296e-05 prot_Q6PCB7 [extracellular] + pmet_HMR_6472 [mitochondria] => 7-carboxy-gamma-chromanol [mitochondria] + AMP [mitochondria] + H2O2 [mitochondria] + NADH [mitochondria] + PPi [mitochondria] + propanoyl-CoA [mitochondria]. (No9), encoded by SLC27A1.
- 1.4172e-06 prot_P51659 [extracellular] + pmet_HMR_6472 [mitochondria] => 7-carboxy-gamma-chromanol [mitochondria] + AMP [mitochondria] + H2O2 [mitochondria] + NADH [mitochondria] + PPi [mitochondria] + propanoyl-CoA [mitochondria]. (No10), encoded by HSD17B4.
- 1.8769e-05 prot_P55084 [extracellular] + pmet_HMR_6472 [mitochondria] => 7-carboxy-gamma-chromanol [mitochondria] + AMP [mitochondria] + H2O2 [mitochondria] + NADH [mitochondria] + PPi [mitochondria] + propanoyl-CoA [mitochondria]. (No11), encoded by HADHB.
- 1.5288e-07 prot_Q16836 [extracellular] + pmet_HMR_6472 [mitochondria] => 7-carboxy-gamma-chromanol [mitochondria] + AMP [mitochondria] + H2O2 [mitochondria] + NADH [mitochondria] + PPi [mitochondria] + propanoyl-CoA [mitochondria]. (No12), encoded by HADH.
- 4.6296e-05 prot_Q5K4L6 [extracellular] + pmet_HMR_6472 [mitochondria] => 7-carboxy-gamma-chromanol [mitochondria] + AMP [mitochondria] + H2O2 [mitochondria] + NADH [mitochondria] + PPi [mitochondria] + propanoyl-CoA [mitochondria]. (No13), encoded by SLC27A3.
- 4.6296e-05 prot_Q4L235 [extracellular] + pmet_HMR_6472 [mitochondria] => 7-carboxy-gamma-chromanol [mitochondria] + AMP [mitochondria] + H2O2 [mitochondria] + NADH [mitochondria] + PPi [mitochondria] + propanoyl-CoA [mitochondria]. (No14), encoded by AASDH.
- 12.8601 prot_Q15067 [extracellular] + pmet_HMR_6472 [mitochondria] => 7-carboxy-gamma-chromanol [mitochondria] + AMP [mitochondria] + H2O2 [mitochondria] + NADH [mitochondria] + PPi [mitochondria] + propanoyl-CoA [mitochondria]. (No15), encoded by ACOX1.
- 4.6296e-05 prot_Q96CM8 [extracellular] + pmet_HMR_6472 [mitochondria] => 7-carboxy-gamma-chromanol [mitochondria] + AMP [mitochondria] + H2O2 [mitochondria] + NADH [mitochondria] + PPi [mitochondria] + propanoyl-CoA [mitochondria]. (No16), encoded by ACSF2.
- 4.6296e-05 prot_Q6P1M0 [extracellular] + pmet_HMR_6472 [mitochondria] => 7-carboxy-gamma-chromanol [mitochondria] + AMP [mitochondria] + H2O2 [mitochondria] + NADH [mitochondria] + PPi [mitochondria] + propanoyl-CoA [mitochondria]. (No17), encoded by SLC27A4.
- 1.8769e-05 prot_P42765 [extracellular] + pmet_HMR_6472 [mitochondria] => 7-carboxy-gamma-chromanol [mitochondria] + AMP [mitochondria] + H2O2 [mitochondria] + NADH [mitochondria] + PPi [mitochondria] + propanoyl-CoA [mitochondria]. (No18), encoded by ACAA2.
- 4.6296e-05 prot_Q4G176 [extracellular] + pmet_HMR_6472 [mitochondria] => 7-carboxy-gamma-chromanol [mitochondria] + AMP [mitochondria] + H2O2 [mitochondria] + NADH [mitochondria] + PPi [mitochondria] + propanoyl-CoA [mitochondria]. (No19), encoded by ACSF3.
- 8.4175e-07 prot_Q8N9L9 [extracellular] + pmet_HMR_6472 [mitochondria] => 7-carboxy-gamma-chromanol [mitochondria] + AMP [mitochondria] + H2O2 [mitochondria] + NADH [mitochondria] + PPi [mitochondria] + propanoyl-CoA [mitochondria]. (No20), encoded by ACOT4.
- 4.5612e-06 prot_Q9UHK6 [extracellular] + pmet_HMR_6472 [mitochondria] => 7-carboxy-gamma-chromanol [mitochondria] + AMP [mitochondria] + H2O2 [mitochondria] + NADH [mitochondria] + PPi [mitochondria] + propanoyl-CoA [mitochondria]. (No21), encoded by AMACR.
- 1.5288e-07 prot_Q99714 [extracellular] + pmet_HMR_6471 [mitochondria] => 9-carboxy-gamma-chromanol [mitochondria] + acetyl-CoA [mitochondria] + AMP [mitochondria] + H2O2 [mitochondria] + NADH [mitochondria] + PPi [mitochondria]. (No2), encoded by HSD17B10.
- 2.3837e-06 prot_P40939 [extracellular] + pmet_HMR_6471 [mitochondria] => 9-carboxy-gamma-chromanol [mitochondria] + acetyl-CoA [mitochondria] + AMP [mitochondria] + H2O2 [mitochondria] + NADH [mitochondria] + PPi [mitochondria]. (No3), encoded by HADHA.
- 12.8601 prot_O15254 [extracellular] + pmet_HMR_6471 [mitochondria] => 9-carboxy-gamma-chromanol [mitochondria] + acetyl-CoA [mitochondria] + AMP [mitochondria] + H2O2 [mitochondria] + NADH [mitochondria] + PPi [mitochondria]. (No4), encoded by ACOX3.
- 8.4175e-07 prot_O00154 [extracellular] + pmet_HMR_6471 [mitochondria] => 9-carboxy-gamma-chromanol [mitochondria] + acetyl-CoA [mitochondria] + AMP [mitochondria] + H2O2 [mitochondria] + NADH [mitochondria] + PPi [mitochondria]. (No5), encoded by ACOT7.
- 1.5964e-07 prot_O14734 [extracellular] + pmet_HMR_6471 [mitochondria] => 9-carboxy-gamma-chromanol [mitochondria] + acetyl-CoA [mitochondria] + AMP [mitochondria] + H2O2 [mitochondria] + NADH [mitochondria] + PPi [mitochondria]. (No6), encoded by ACOT8.
- 8.4175e-07 prot_P49753 [extracellular] + pmet_HMR_6471 [mitochondria] => 9-carboxy-gamma-chromanol [mitochondria] + acetyl-CoA [mitochondria] + AMP [mitochondria] + H2O2 [mitochondria] + NADH [mitochondria] + PPi [mitochondria]. (No7), encoded by ACOT2.
- 4.9017e-08 prot_P30084 [extracellular] + pmet_HMR_6471 [mitochondria] => 9-carboxy-gamma-chromanol [mitochondria] + acetyl-CoA [mitochondria] + AMP [mitochondria] + H2O2 [mitochondria] + NADH [mitochondria] + PPi [mitochondria]. (No8), encoded by ECHS1.
- 4.6296e-05 prot_Q6PCB7 [extracellular] + pmet_HMR_6471 [mitochondria] => 9-carboxy-gamma-chromanol [mitochondria] + acetyl-CoA [mitochondria] + AMP [mitochondria] + H2O2 [mitochondria] + NADH [mitochondria] + PPi [mitochondria]. (No9), encoded by SLC27A1.
- 1.4172e-06 prot_P51659 [extracellular] + pmet_HMR_6471 [mitochondria] => 9-carboxy-gamma-chromanol [mitochondria] + acetyl-CoA [mitochondria] + AMP [mitochondria] + H2O2 [mitochondria] + NADH [mitochondria] + PPi [mitochondria]. (No10), encoded by HSD17B4.
- 1.8769e-05 prot_P55084 [extracellular] + pmet_HMR_6471 [mitochondria] => 9-carboxy-gamma-chromanol [mitochondria] + acetyl-CoA [mitochondria] + AMP [mitochondria] + H2O2 [mitochondria] + NADH [mitochondria] + PPi [mitochondria]. (No11), encoded by HADHB.
- 1.5288e-07 prot_Q16836 [extracellular] + pmet_HMR_6471 [mitochondria] => 9-carboxy-gamma-chromanol [mitochondria] + acetyl-CoA [mitochondria] + AMP [mitochondria] + H2O2 [mitochondria] + NADH [mitochondria] + PPi [mitochondria]. (No12), encoded by HADH.
- 4.6296e-05 prot_Q5K4L6 [extracellular] + pmet_HMR_6471 [mitochondria] => 9-carboxy-gamma-chromanol [mitochondria] + acetyl-CoA [mitochondria] + AMP [mitochondria] + H2O2 [mitochondria] + NADH [mitochondria] + PPi [mitochondria]. (No13), encoded by SLC27A3.
- 4.6296e-05 prot_Q4L235 [extracellular] + pmet_HMR_6471 [mitochondria] => 9-carboxy-gamma-chromanol [mitochondria] + acetyl-CoA [mitochondria] + AMP [mitochondria] + H2O2 [mitochondria] + NADH [mitochondria] + PPi [mitochondria]. (No14), encoded by AASDH.
- 12.8601 prot_Q15067 [extracellular] + pmet_HMR_6471 [mitochondria] => 9-carboxy-gamma-chromanol [mitochondria] + acetyl-CoA [mitochondria] + AMP [mitochondria] + H2O2 [mitochondria] + NADH [mitochondria] + PPi [mitochondria]. (No15), encoded by ACOX1.
- 4.6296e-05 prot_Q96CM8 [extracellular] + pmet_HMR_6471 [mitochondria] => 9-carboxy-gamma-chromanol [mitochondria] + acetyl-CoA [mitochondria] + AMP [mitochondria] + H2O2 [mitochondria] + NADH [mitochondria] + PPi [mitochondria]. (No16), encoded by ACSF2.
- 4.6296e-05 prot_Q6P1M0 [extracellular] + pmet_HMR_6471 [mitochondria] => 9-carboxy-gamma-chromanol [mitochondria] + acetyl-CoA [mitochondria] + AMP [mitochondria] + H2O2 [mitochondria] + NADH [mitochondria] + PPi [mitochondria]. (No17), encoded by SLC27A4.
- 1.8769e-05 prot_P42765 [extracellular] + pmet_HMR_6471 [mitochondria] => 9-carboxy-gamma-chromanol [mitochondria] + acetyl-CoA [mitochondria] + AMP [mitochondria] + H2O2 [mitochondria] + NADH [mitochondria] + PPi [mitochondria]. (No18), encoded by ACAA2.
- 4.6296e-05 prot_Q4G176 [extracellular] + pmet_HMR_6471 [mitochondria] => 9-carboxy-gamma-chromanol [mitochondria] + acetyl-CoA [mitochondria] + AMP [mitochondria] + H2O2 [mitochondria] + NADH [mitochondria] + PPi [mitochondria]. (No19), encoded by ACSF3.
- 8.4175e-07 prot_Q8N9L9 [extracellular] + pmet_HMR_6471 [mitochondria] => 9-carboxy-gamma-chromanol [mitochondria] + acetyl-CoA [mitochondria] + AMP [mitochondria] + H2O2 [mitochondria] + NADH [mitochondria] + PPi [mitochondria]. (No20), encoded by ACOT4.
- 4.5612e-06 prot_Q9UHK6 [extracellular] + pmet_HMR_6471 [mitochondria] => 9-carboxy-gamma-chromanol [mitochondria] + acetyl-CoA [mitochondria] + AMP [mitochondria] + H2O2 [mitochondria] + NADH [mitochondria] + PPi [mitochondria]. (No21), encoded by AMACR.
- 13-carboxy-alpha-tocopherol + ATP + CoA + H+ + H2O + NAD+ + O2 => 11-carboxy-alpha-chromanol + AMP + H2O2 + NADH + PPi + propanoyl-CoA in the mitochondria. HMR_6482, no gene assigned.
- 11-carboxy-alpha-chromanol + ATP + CoA + H+ + H2O + NAD+ + O2 => pmet_HMR_6484 in the mitochondria. (arm), encoded by ACAA1 or HSD17B10 or HADHA or ACOX3 or ACOT7 or ACOT8 or ACOT2 or ECHS1 or SLC27A1 or HSD17B4 or HADHB or HADH or SLC27A3 or AASDH or ACOX1 or ACSF2 or SLC27A4 or ACAA2 or ACSF3 or ACOT4 or AMACR.
- 1.8769e-05 prot_P09110 [extracellular] + pmet_HMR_6484 [mitochondria] => 9-carboxy-alpha-chromanol [mitochondria] + acetyl-CoA [mitochondria] + AMP [mitochondria] + H2O2 [mitochondria] + NADH [mitochondria] + PPi [mitochondria]. (No1), encoded by ACAA1.
- 9-carboxy-alpha-chromanol + ATP + CoA + H+ + H2O + NAD+ + O2 => pmet_HMR_6486 in the mitochondria. (arm), encoded by ACAA1 or HSD17B10 or HADHA or ACOX3 or ACOT7 or ACOT8 or ACOT2 or ECHS1 or SLC27A1 or HSD17B4 or HADHB or HADH or SLC27A3 or AASDH or ACOX1 or ACSF2 or SLC27A4 or ACAA2 or ACSF3 or ACOT4 or AMACR.
- 1.8769e-05 prot_P09110 [extracellular] + pmet_HMR_6486 [mitochondria] => 7-carboxy-alpha-chromanol [mitochondria] + AMP [mitochondria] + H2O2 [mitochondria] + NADH [mitochondria] + PPi [mitochondria] + propanoyl-CoA [mitochondria]. (No1), encoded by ACAA1.
- 7-carboxy-alpha-chromanol + ATP + CoA + H+ + H2O + NAD+ + O2 => 5-carboxy-alpha-chromanol + acetyl-CoA + AMP + H2O2 + NADH + PPi in the mitochondria. HMR_6488, no gene assigned.
- 5-carboxy-alpha-chromanol + ATP + CoA + H+ + H2O + NAD+ + O2 => pmet_HMR_6436 in the mitochondria. (arm), encoded by ACAA1 or HSD17B10 or HADHA or ACOX3 or ACOT7 or ACOT8 or ACOT2 or ECHS1 or SLC27A1 or HSD17B4 or HADHB or HADH or SLC27A3 or AASDH or ACOX1 or ACSF2 or SLC27A4 or ACAA2 or ACSF3 or ACOT4 or AMACR.
- 1.8769e-05 prot_P09110 [extracellular] + pmet_HMR_6436 [mitochondria] => 3-carboxy-alpha-chromanol [mitochondria] + AMP [mitochondria] + H2O2 [mitochondria] + NADH [mitochondria] + PPi [mitochondria] + propanoyl-CoA [mitochondria]. (No1), encoded by ACAA1.
- 1.5288e-07 prot_Q99714 [extracellular] + pmet_HMR_6436 [mitochondria] => 3-carboxy-alpha-chromanol [mitochondria] + AMP [mitochondria] + H2O2 [mitochondria] + NADH [mitochondria] + PPi [mitochondria] + propanoyl-CoA [mitochondria]. (No2), encoded by HSD17B10.
- 2.3837e-06 prot_P40939 [extracellular] + pmet_HMR_6436 [mitochondria] => 3-carboxy-alpha-chromanol [mitochondria] + AMP [mitochondria] + H2O2 [mitochondria] + NADH [mitochondria] + PPi [mitochondria] + propanoyl-CoA [mitochondria]. (No3), encoded by HADHA.
- 12.8601 prot_O15254 [extracellular] + pmet_HMR_6436 [mitochondria] => 3-carboxy-alpha-chromanol [mitochondria] + AMP [mitochondria] + H2O2 [mitochondria] + NADH [mitochondria] + PPi [mitochondria] + propanoyl-CoA [mitochondria]. (No4), encoded by ACOX3.
- 8.4175e-07 prot_O00154 [extracellular] + pmet_HMR_6436 [mitochondria] => 3-carboxy-alpha-chromanol [mitochondria] + AMP [mitochondria] + H2O2 [mitochondria] + NADH [mitochondria] + PPi [mitochondria] + propanoyl-CoA [mitochondria]. (No5), encoded by ACOT7.
- 1.5964e-07 prot_O14734 [extracellular] + pmet_HMR_6436 [mitochondria] => 3-carboxy-alpha-chromanol [mitochondria] + AMP [mitochondria] + H2O2 [mitochondria] + NADH [mitochondria] + PPi [mitochondria] + propanoyl-CoA [mitochondria]. (No6), encoded by ACOT8.
- 8.4175e-07 prot_P49753 [extracellular] + pmet_HMR_6436 [mitochondria] => 3-carboxy-alpha-chromanol [mitochondria] + AMP [mitochondria] + H2O2 [mitochondria] + NADH [mitochondria] + PPi [mitochondria] + propanoyl-CoA [mitochondria]. (No7), encoded by ACOT2.
- 4.9017e-08 prot_P30084 [extracellular] + pmet_HMR_6436 [mitochondria] => 3-carboxy-alpha-chromanol [mitochondria] + AMP [mitochondria] + H2O2 [mitochondria] + NADH [mitochondria] + PPi [mitochondria] + propanoyl-CoA [mitochondria]. (No8), encoded by ECHS1.
- 4.6296e-05 prot_Q6PCB7 [extracellular] + pmet_HMR_6436 [mitochondria] => 3-carboxy-alpha-chromanol [mitochondria] + AMP [mitochondria] + H2O2 [mitochondria] + NADH [mitochondria] + PPi [mitochondria] + propanoyl-CoA [mitochondria]. (No9), encoded by SLC27A1.
- 1.4172e-06 prot_P51659 [extracellular] + pmet_HMR_6436 [mitochondria] => 3-carboxy-alpha-chromanol [mitochondria] + AMP [mitochondria] + H2O2 [mitochondria] + NADH [mitochondria] + PPi [mitochondria] + propanoyl-CoA [mitochondria]. (No10), encoded by HSD17B4.
- 1.8769e-05 prot_P55084 [extracellular] + pmet_HMR_6436 [mitochondria] => 3-carboxy-alpha-chromanol [mitochondria] + AMP [mitochondria] + H2O2 [mitochondria] + NADH [mitochondria] + PPi [mitochondria] + propanoyl-CoA [mitochondria]. (No11), encoded by HADHB.
- 1.5288e-07 prot_Q16836 [extracellular] + pmet_HMR_6436 [mitochondria] => 3-carboxy-alpha-chromanol [mitochondria] + AMP [mitochondria] + H2O2 [mitochondria] + NADH [mitochondria] + PPi [mitochondria] + propanoyl-CoA [mitochondria]. (No12), encoded by HADH.
- 4.6296e-05 prot_Q5K4L6 [extracellular] + pmet_HMR_6436 [mitochondria] => 3-carboxy-alpha-chromanol [mitochondria] + AMP [mitochondria] + H2O2 [mitochondria] + NADH [mitochondria] + PPi [mitochondria] + propanoyl-CoA [mitochondria]. (No13), encoded by SLC27A3.
- 4.6296e-05 prot_Q4L235 [extracellular] + pmet_HMR_6436 [mitochondria] => 3-carboxy-alpha-chromanol [mitochondria] + AMP [mitochondria] + H2O2 [mitochondria] + NADH [mitochondria] + PPi [mitochondria] + propanoyl-CoA [mitochondria]. (No14), encoded by AASDH.
- 12.8601 prot_Q15067 [extracellular] + pmet_HMR_6436 [mitochondria] => 3-carboxy-alpha-chromanol [mitochondria] + AMP [mitochondria] + H2O2 [mitochondria] + NADH [mitochondria] + PPi [mitochondria] + propanoyl-CoA [mitochondria]. (No15), encoded by ACOX1.
- 4.6296e-05 prot_Q96CM8 [extracellular] + pmet_HMR_6436 [mitochondria] => 3-carboxy-alpha-chromanol [mitochondria] + AMP [mitochondria] + H2O2 [mitochondria] + NADH [mitochondria] + PPi [mitochondria] + propanoyl-CoA [mitochondria]. (No16), encoded by ACSF2.
- 4.6296e-05 prot_Q6P1M0 [extracellular] + pmet_HMR_6436 [mitochondria] => 3-carboxy-alpha-chromanol [mitochondria] + AMP [mitochondria] + H2O2 [mitochondria] + NADH [mitochondria] + PPi [mitochondria] + propanoyl-CoA [mitochondria]. (No17), encoded by SLC27A4.
- 1.8769e-05 prot_P42765 [extracellular] + pmet_HMR_6436 [mitochondria] => 3-carboxy-alpha-chromanol [mitochondria] + AMP [mitochondria] + H2O2 [mitochondria] + NADH [mitochondria] + PPi [mitochondria] + propanoyl-CoA [mitochondria]. (No18), encoded by ACAA2.
- 4.6296e-05 prot_Q4G176 [extracellular] + pmet_HMR_6436 [mitochondria] => 3-carboxy-alpha-chromanol [mitochondria] + AMP [mitochondria] + H2O2 [mitochondria] + NADH [mitochondria] + PPi [mitochondria] + propanoyl-CoA [mitochondria]. (No19), encoded by ACSF3.
- 8.4175e-07 prot_Q8N9L9 [extracellular] + pmet_HMR_6436 [mitochondria] => 3-carboxy-alpha-chromanol [mitochondria] + AMP [mitochondria] + H2O2 [mitochondria] + NADH [mitochondria] + PPi [mitochondria] + propanoyl-CoA [mitochondria]. (No20), encoded by ACOT4.
- 4.5612e-06 prot_Q9UHK6 [extracellular] + pmet_HMR_6436 [mitochondria] => 3-carboxy-alpha-chromanol [mitochondria] + AMP [mitochondria] + H2O2 [mitochondria] + NADH [mitochondria] + PPi [mitochondria] + propanoyl-CoA [mitochondria]. (No21), encoded by AMACR.
- 1.5288e-07 prot_Q99714 [extracellular] + pmet_HMR_6486 [mitochondria] => 7-carboxy-alpha-chromanol [mitochondria] + AMP [mitochondria] + H2O2 [mitochondria] + NADH [mitochondria] + PPi [mitochondria] + propanoyl-CoA [mitochondria]. (No2), encoded by HSD17B10.
- 2.3837e-06 prot_P40939 [extracellular] + pmet_HMR_6486 [mitochondria] => 7-carboxy-alpha-chromanol [mitochondria] + AMP [mitochondria] + H2O2 [mitochondria] + NADH [mitochondria] + PPi [mitochondria] + propanoyl-CoA [mitochondria]. (No3), encoded by HADHA.
- 12.8601 prot_O15254 [extracellular] + pmet_HMR_6486 [mitochondria] => 7-carboxy-alpha-chromanol [mitochondria] + AMP [mitochondria] + H2O2 [mitochondria] + NADH [mitochondria] + PPi [mitochondria] + propanoyl-CoA [mitochondria]. (No4), encoded by ACOX3.
- 8.4175e-07 prot_O00154 [extracellular] + pmet_HMR_6486 [mitochondria] => 7-carboxy-alpha-chromanol [mitochondria] + AMP [mitochondria] + H2O2 [mitochondria] + NADH [mitochondria] + PPi [mitochondria] + propanoyl-CoA [mitochondria]. (No5), encoded by ACOT7.
- 1.5964e-07 prot_O14734 [extracellular] + pmet_HMR_6486 [mitochondria] => 7-carboxy-alpha-chromanol [mitochondria] + AMP [mitochondria] + H2O2 [mitochondria] + NADH [mitochondria] + PPi [mitochondria] + propanoyl-CoA [mitochondria]. (No6), encoded by ACOT8.
- 8.4175e-07 prot_P49753 [extracellular] + pmet_HMR_6486 [mitochondria] => 7-carboxy-alpha-chromanol [mitochondria] + AMP [mitochondria] + H2O2 [mitochondria] + NADH [mitochondria] + PPi [mitochondria] + propanoyl-CoA [mitochondria]. (No7), encoded by ACOT2.
- 4.9017e-08 prot_P30084 [extracellular] + pmet_HMR_6486 [mitochondria] => 7-carboxy-alpha-chromanol [mitochondria] + AMP [mitochondria] + H2O2 [mitochondria] + NADH [mitochondria] + PPi [mitochondria] + propanoyl-CoA [mitochondria]. (No8), encoded by ECHS1.
- 4.6296e-05 prot_Q6PCB7 [extracellular] + pmet_HMR_6486 [mitochondria] => 7-carboxy-alpha-chromanol [mitochondria] + AMP [mitochondria] + H2O2 [mitochondria] + NADH [mitochondria] + PPi [mitochondria] + propanoyl-CoA [mitochondria]. (No9), encoded by SLC27A1.
- 1.4172e-06 prot_P51659 [extracellular] + pmet_HMR_6486 [mitochondria] => 7-carboxy-alpha-chromanol [mitochondria] + AMP [mitochondria] + H2O2 [mitochondria] + NADH [mitochondria] + PPi [mitochondria] + propanoyl-CoA [mitochondria]. (No10), encoded by HSD17B4.
- 1.8769e-05 prot_P55084 [extracellular] + pmet_HMR_6486 [mitochondria] => 7-carboxy-alpha-chromanol [mitochondria] + AMP [mitochondria] + H2O2 [mitochondria] + NADH [mitochondria] + PPi [mitochondria] + propanoyl-CoA [mitochondria]. (No11), encoded by HADHB.
- 1.5288e-07 prot_Q16836 [extracellular] + pmet_HMR_6486 [mitochondria] => 7-carboxy-alpha-chromanol [mitochondria] + AMP [mitochondria] + H2O2 [mitochondria] + NADH [mitochondria] + PPi [mitochondria] + propanoyl-CoA [mitochondria]. (No12), encoded by HADH.
- 4.6296e-05 prot_Q5K4L6 [extracellular] + pmet_HMR_6486 [mitochondria] => 7-carboxy-alpha-chromanol [mitochondria] + AMP [mitochondria] + H2O2 [mitochondria] + NADH [mitochondria] + PPi [mitochondria] + propanoyl-CoA [mitochondria]. (No13), encoded by SLC27A3.
- 4.6296e-05 prot_Q4L235 [extracellular] + pmet_HMR_6486 [mitochondria] => 7-carboxy-alpha-chromanol [mitochondria] + AMP [mitochondria] + H2O2 [mitochondria] + NADH [mitochondria] + PPi [mitochondria] + propanoyl-CoA [mitochondria]. (No14), encoded by AASDH.
- 12.8601 prot_Q15067 [extracellular] + pmet_HMR_6486 [mitochondria] => 7-carboxy-alpha-chromanol [mitochondria] + AMP [mitochondria] + H2O2 [mitochondria] + NADH [mitochondria] + PPi [mitochondria] + propanoyl-CoA [mitochondria]. (No15), encoded by ACOX1.
- 4.6296e-05 prot_Q96CM8 [extracellular] + pmet_HMR_6486 [mitochondria] => 7-carboxy-alpha-chromanol [mitochondria] + AMP [mitochondria] + H2O2 [mitochondria] + NADH [mitochondria] + PPi [mitochondria] + propanoyl-CoA [mitochondria]. (No16), encoded by ACSF2.
- 4.6296e-05 prot_Q6P1M0 [extracellular] + pmet_HMR_6486 [mitochondria] => 7-carboxy-alpha-chromanol [mitochondria] + AMP [mitochondria] + H2O2 [mitochondria] + NADH [mitochondria] + PPi [mitochondria] + propanoyl-CoA [mitochondria]. (No17), encoded by SLC27A4.
- 1.8769e-05 prot_P42765 [extracellular] + pmet_HMR_6486 [mitochondria] => 7-carboxy-alpha-chromanol [mitochondria] + AMP [mitochondria] + H2O2 [mitochondria] + NADH [mitochondria] + PPi [mitochondria] + propanoyl-CoA [mitochondria]. (No18), encoded by ACAA2.
- 4.6296e-05 prot_Q4G176 [extracellular] + pmet_HMR_6486 [mitochondria] => 7-carboxy-alpha-chromanol [mitochondria] + AMP [mitochondria] + H2O2 [mitochondria] + NADH [mitochondria] + PPi [mitochondria] + propanoyl-CoA [mitochondria]. (No19), encoded by ACSF3.
- 8.4175e-07 prot_Q8N9L9 [extracellular] + pmet_HMR_6486 [mitochondria] => 7-carboxy-alpha-chromanol [mitochondria] + AMP [mitochondria] + H2O2 [mitochondria] + NADH [mitochondria] + PPi [mitochondria] + propanoyl-CoA [mitochondria]. (No20), encoded by ACOT4.
- 4.5612e-06 prot_Q9UHK6 [extracellular] + pmet_HMR_6486 [mitochondria] => 7-carboxy-alpha-chromanol [mitochondria] + AMP [mitochondria] + H2O2 [mitochondria] + NADH [mitochondria] + PPi [mitochondria] + propanoyl-CoA [mitochondria]. (No21), encoded by AMACR.

Subsystem: Vitamin E metabolism